Biotin metabolism in Vibrio fischeri (strain MJ11)
Subsystem of Path2Models BMID000000140554, a genome-scale metabolic model of Vibrio fischeri (strain MJ11). It holds 15 reactions and 14 genes.
The model assigns no subsystems; reactions are grouped by the KEGG pathway of their KEGG reaction, so a group may be only a fragment of its pathway. Arrows are two-way because the pipeline did not curate directions.

reaction | equation | compartment | EC | gene rule | PMID
MNXR48741_i: Biotinyl-5'-AMP:apo-[carboxylase] ligase (AMP-forming) | H(+) + AMP + Holo-[carboxylase] ⇌ biotinyl-5'-AMP + Apo-[carboxylase] | intracellular | 6.3.4.10, 6.3.4.11, 6.3.4.15, 6.3.4.9 | VFMJ11_2544 | -
MNXR934_i: biotin:CoA ligase (AMP-forming) | H(+) + ATP + biotin ⇌ diphosphate(3-) + biotinyl-5'-AMP | intracellular | 6.2.1.11, 6.3.4.10, 6.3.4.11, 6.3.4.15, 6.3.4.9 | VFMJ11_2544 | -
MNXR1455_i: 7,8-Diaminononanoate:carbon-dioxide cyclo-ligase | 3 H(+) + dethiobiotin(1-) + ADP + phosphate ⇌ 7,8-diaminononanoate cation + CO(2) + ATP | intracellular | 6.3.3.3 | VFMJ11_A0867 | -
MNXR733_i: 6-Carboxyhexanoyl-CoA:L-alanine C-carboxyhexanoyltransferase (decarboxylating) | H(+) + L-alanine zwitterion + pimeloyl-CoA(5-) ⇌ 8-amino-7-oxononanoic acid zwitterion + CoA + CO(2) | intracellular | 2.3.1.47 | VFMJ11_A0869 | -
MNXR700_i: S-Adenosyl-L-methionine:8-amino-7-oxononanoate aminotransferase | 8-amino-7-oxononanoic acid zwitterion + S-adenosyl-L-methionine ⇌ 7,8-diaminononanoate cation + S-adenosyl-4-methylthio-2-oxobutanoate | intracellular | 2.6.1.62 | VFMJ11_A0871 | -
MNXR61376_i: RXN-11484.c | 8-amino-7-oxononanoic acid zwitterion + CO(2) + holo-[acyl-carrier protein] ⇌ Pimelyl-[acyl-carrier protein] + L-alanine zwitterion | intracellular | 2.3.1.47 | VFMJ11_A0869 | -
MNXR9407_i: pimelyl-[acyl-carrier protein] methyl ester hydrolase | Pimelyl-[acyl-carrier protein] + methanol ⇌ Pimelyl-[acyl-carrier protein] methyl ester + H2O | intracellular | 3.1.1.85 | VFMJ11_0116 | -
MNXR61371_i: glutaryl-[acp]-methyl-ester:malonyl-[acyl-carrier protein] C-acyltransferase (decarboxylating) | CO(2) + holo-[acyl-carrier protein] + 3-Ketopimeloyl-[acp] methyl ester ⇌ carboxyacetyl-[acyl-carrier protein] + Glutaryl-[acp] methyl ester | intracellular | 2.3.1.179, 2.3.1.41 | VFMJ11_0895 or VFMJ11_1826 or VFMJ11_0898 or VFMJ11_1865 | -
MNXR61181_i: S-adenosyl-L-methionine:malonyl-CoA O-methyltransferase | H(+) + S-adenosyl-L-homocysteine + Malonyl-[acp] methyl ester ⇌ S-adenosyl-L-methionine + carboxyacetyl-[acyl-carrier protein] | intracellular | 2.1.1.197 | VFMJ11_A0868 | -
MNXR59220_i: dethiobiotin:sulfur sulfurtransferase | 2 H(+) + dethiobiotin(1-) + 2 S-adenosyl-L-methionine + 2 e(-) + a sulfur acceptor ⇌ biotin + 2 5'-deoxyadenosine + 2 L-methionine zwitterion | intracellular | 2.8.1.6 | VFMJ11_A0870 | -
MNXR61367_i: malonyl-[acyl-carrier protein]-methyl-ester:malonyl-[acyl-carrier protein] C-acyltransferase | CO(2) + holo-[acyl-carrier protein] + 3-Ketoglutaryl-[acp] methyl ester ⇌ carboxyacetyl-[acyl-carrier protein] + Malonyl-[acp] methyl ester | intracellular | 2.3.1.179, 2.3.1.41 | VFMJ11_0895 or VFMJ11_1826 or VFMJ11_0898 or VFMJ11_1865 | -
MNXR61368_i: 3-hydroxyglutaryl-[acp]-methyl-ester:NADP+ oxidoreductase | H(+) + NADPH + 3-Ketoglutaryl-[acp] methyl ester ⇌ NADP(+) + 3-Hydroxyglutaryl-[acp] methyl ester | intracellular | 1.1.1.100 | VFMJ11_0897 or VFMJ11_1867 | -
MNXR61369_i: 3-hydroxyglutaryl-[acp]-methyl-ester hydro-lyase | H2O + Enoylglutaryl-[acp] methyl ester ⇌ 3-Hydroxyglutaryl-[acp] methyl ester | intracellular | 4.2.1.59 | VFMJ11_2085 | -
MNXR61372_i: 3-hydroxypimeloyl-[acp]-methyl-ester:NADP+ oxidoreductase | H(+) + NADPH + 3-Ketopimeloyl-[acp] methyl ester ⇌ NADP(+) + 3-Hydroxypimeloyl-[acp] methyl ester | intracellular | 1.1.1.100 | VFMJ11_0897 or VFMJ11_1867 | -
MNXR61373_i: 3-hydroxypimeloyl-[acp]-methyl-ester hydro-lyase | H2O + Enoylpimeloyl-[acp] methyl ester ⇌ 3-Hydroxypimeloyl-[acp] methyl ester | intracellular | 4.2.1.59 | VFMJ11_2085 | -

Genes: VFMJ11_2544, VFMJ11_A0870, VFMJ11_A0867, VFMJ11_A0871, VFMJ11_A0869, VFMJ11_0116, VFMJ11_A0868, VFMJ11_0897, VFMJ11_1867, VFMJ11_2085, VFMJ11_0895, VFMJ11_1826, VFMJ11_0898, VFMJ11_1865